One subsystem of AGORA2 Leuconostoc citreum KM20, a genome-scale metabolic model of Leuconostoc citreum KM20, version 2.01: 11 reactions and 9 genes.
Reactions are grouped by the subsystem they have in other AGORA2 strains.

reaction | equation | compartment | EC | gene rule | PMID
3,4-Dihydroxy-2-butanone-4-phosphate synthase | D-ribulose 5-phosphate(2-) -> 3,4-dihydroxy-2-butanone 4-phosphate + Formate + H+ | cytoplasm | 4.1.99.12 | LCK_RS03940 and LCK_RS03940 | -
riboflavin synthase | 4-(1-D-Ribitylamino)-5-aminouracil + 3,4-dihydroxy-2-butanone 4-phosphate -> 6,7-Dimethyl-8-(1-D-ribityl)lumazine + 2 H2O + phosphate | cytoplasm | 2.5.1.9 | LCK_RS03945 | -
riboflavin synthase | 2 6,7-Dimethyl-8-(1-D-ribityl)lumazine -> 4-(1-D-Ribitylamino)-5-aminouracil + Riboflavin | cytoplasm | 2.5.1.9 | LCK_RS03935 | -
Riboflavin Kinase | ATP + Riboflavin -> ADP + FMN + H+ | cytoplasm | 2.7.1.26 | LCK_RS05595 and LCK_RS05595 | -
FMN Adenylyltransferase | ATP + FMN + H+ -> FAD + Diphosphate | cytoplasm | 2.7.7.2 | LCK_RS05595 and LCK_RS05595 | -
Ferroxidase | 4 Fe2+ + 4 H+ + O2 -> 4 Fe3+ + 2 H2O | cytoplasm | 1.16.3.1 | LCK_RS09105 | -
GTP cyclohydrolase II | GTP + 3 H2O -> 2,5-Diamino-6-hydroxy-4-(5-phosphoribosylamino)-pyrimidine + Formate + 2 H+ + Diphosphate | cytoplasm | 3.5.4.25 | LCK_RS03940 | -
diaminohydroxyphosphoribosylaminopyrimidine deaminase | 2,5-Diamino-6-hydroxy-4-(5-phosphoribosylamino)-pyrimidine + H2O + H+ -> 5-Amino-6-(5-phosphoribosylamino)uracil + Ammonium | cytoplasm | 3.5.4.26 | LCK_RS03930 and LCK_RS03930 | -
5-amino-6-(5-phosphoribosylamino)uracil reductase | 5-Amino-6-(5-phosphoribosylamino)uracil + H+ + NADPH -> 5-Amino-6-(5-phosphoribitylamino)uracil + NADP+ | cytoplasm | 1.1.1.193 | LCK_RS03930 | -
GTP diphosphokinase | ATP + GTP -> AMP + Guanosine 3-diphosphate 5-triphosphate + H+ | cytoplasm | 2.7.6.5 | LCK_RS05680 or LCK_RS06005 | -
5-Nucleotidase (dTMP) | H2O + NMN -> phosphate + N-Ribosylnicotinamide | cytoplasm | 3.1.3.35, 3.1.3.5, 3.1.3.89 | LCK_RS00260 | -

Genes: LCK_RS03930, LCK_RS03940, LCK_RS09105, LCK_RS05595, LCK_RS05680, LCK_RS06005, LCK_RS00260, LCK_RS03945, LCK_RS03935

Subsystem: Vitamin B2 metabolism